A KEGG organism pathway
Organism: Nocardioides sp. JQ2195 (Prokaryotes > Bacteria > Actinomycetota > Nocardioides)
Genes are placed on KEGG's reference pathway by orthology. The organism may not use every step.
Only part of this genome's gene assignments is listed here.

[Reaction sequence 1]
Step 1: D-Fructose 6-phosphate => D-Glucosamine 6-phosphate. L-Glutamine + D-Fructose 6-phosphate <=> L-Glutamate + D-Glucosamine 6-phosphate (R00768, EC 2.6.1.16). Catalysed by glutamine---fructose-6-phosphate transaminase (isomerizing): glmS (ncot_03695).
Step 2: D-Glucosamine 6-phosphate <=> alpha-D-Glucosamine 1-phosphate. alpha-D-Glucosamine 1-phosphate <=> D-Glucosamine 6-phosphate (R02060, EC 5.4.2.10). Catalysed by phosphoglucosamine mutase: ncot_03670.
Step 3: alpha-D-Glucosamine 1-phosphate => N-Acetyl-alpha-D-glucosamine 1-phosphate. Acetyl-CoA + alpha-D-Glucosamine 1-phosphate <=> CoA + N-Acetyl-alpha-D-glucosamine 1-phosphate (R05332, EC 2.3.1.157). Catalysed by bifunctional UDP-N-acetylglucosamine pyrophosphorylase / glucosamine-1-phosphate N-acetyltransferase: glmU (ncot_15690).
Step 4: N-Acetyl-alpha-D-glucosamine 1-phosphate => UDP-N-acetyl-alpha-D-glucosamine. UTP + N-Acetyl-alpha-D-glucosamine 1-phosphate <=> Diphosphate + UDP-N-acetyl-alpha-D-glucosamine (R00416, EC 2.7.7.23). Catalysed by bifunctional UDP-N-acetylglucosamine pyrophosphorylase / glucosamine-1-phosphate N-acetyltransferase: glmU.
Step 5: UDP-N-acetyl-alpha-D-glucosamine => UDP-N-acetyl-3-(1-carboxyvinyl)-D-glucosamine. Phosphoenolpyruvate + UDP-N-acetyl-alpha-D-glucosamine <=> UDP-N-acetyl-3-(1-carboxyvinyl)-D-glucosamine + Orthophosphate (R00660, EC 2.5.1.7). Catalysed by UDP-N-acetylglucosamine 1-carboxyvinyltransferase: ncot_08715.
Step 6: UDP-N-acetyl-3-(1-carboxyvinyl)-D-glucosamine => UDP-N-acetylmuramate. UDP-N-acetylmuramate + NAD+ <=> UDP-N-acetyl-3-(1-carboxyvinyl)-D-glucosamine + NADH + H+ (R03191, EC 1.3.1.98). Catalysed by UDP-N-acetylmuramate dehydrogenase: ncot_16845. Alternatively: UDP-N-acetylmuramate + NADP+ <=> UDP-N-acetyl-3-(1-carboxyvinyl)-D-glucosamine + NADPH + H+ (R03192, EC 1.3.1.98). Catalysed by UDP-N-acetylmuramate dehydrogenase: ncot_16845.

[Reaction sequence 2 (genes listed for only part of it)]
Step 1: D-Fructose 6-phosphate <=> D-Mannose 6-phosphate. D-Mannose 6-phosphate <=> D-Fructose 6-phosphate (R00772, EC 5.3.1.8). Catalysed by mannose-6-phosphate isomerase: ncot_02100.
Step 2: D-Mannose 6-phosphate <=> D-Mannose 1-phosphate. Reaction R01818.
Step 3: D-Mannose 1-phosphate <=> GDP-mannose. GTP + D-Mannose 1-phosphate <=> Diphosphate + GDP-mannose (R00885, EC 2.7.7.13). Catalysed by mannose-1-phosphate guanylyltransferase: ncot_04485.

[Further reactions]
D-Glucose 1-phosphate <=> UDP-glucose. UTP + D-Glucose 1-phosphate <=> Diphosphate + UDP-glucose (R00289, EC 2.7.7.9). Catalysed by UTP--glucose-1-phosphate uridylyltransferase: ncot_16510.
alpha-D-Galactose => alpha-D-Galactose 1-phosphate. ATP + alpha-D-Galactose <=> ADP + alpha-D-Galactose 1-phosphate (R01092, EC 2.7.1.6). Catalysed by galactokinase: galK (ncot_09085).
UDP-glucose <=> UDP-alpha-D-galactose (R00291, EC 5.1.3.2). Catalysed by UDP-glucose 4-epimerase: galE (ncot_02525), ncot_17355.
UDP-N-acetyl-alpha-D-glucosamine <=> UDP-N-acetyl-D-mannosamine (R00420, EC 5.1.3.14). Catalysed by UDP-N-acetylglucosamine 2-epimerase (non-hydrolysing): wecB (ncot_15575).
alpha-D-Glucose 6-phosphate <=> beta-D-Fructose 6-phosphate (R02740, EC 5.3.1.9). Catalysed by glucose-6-phosphate isomerase: ncot_09405.
alpha-D-Glucose 6-phosphate <=> D-Fructose 6-phosphate (R13199, EC 5.3.1.9). Catalysed by glucose-6-phosphate isomerase: ncot_09405.
D-Glucose 1-phosphate => dTDP-glucose. dTTP + D-Glucose 1-phosphate <=> Diphosphate + dTDP-glucose (R02328, EC 2.7.7.24). Catalysed by glucose-1-phosphate thymidylyltransferase: rfbA (ncot_02515).
GDP-mannose <=> GDP-L-galactose (R00889, EC 5.1.3.18). Catalysed by GDP-D-mannose 3', 5'-epimerase: ncot_01965.
GDP-mannose <=> GDP-L-gulose (R07672, EC 5.1.3.18). Catalysed by GDP-D-mannose 3', 5'-epimerase: ncot_01965.
D-Fructose => D-Fructose 6-phosphate. ATP + D-Fructose <=> ADP + D-Fructose 6-phosphate (R00760, EC 2.7.1.4). Catalysed by fructokinase: ncot_03625.

The pathway described above: Amino sugar and nucleotide sugar metabolism - Nocardioides sp. JQ2195
KEGG pathway noca00520
Class: Metabolism > Glycan biosynthesis and metabolism

[Modules complete in this genome]
UDP-GlcNAc biosynthesis, prokaryotes, Fru-6P => UDP-GlcNAc (M00909)
UDP-MurNAc biosynthesis, Fru-6P => UDP-MurNAc (M00995)
UDP-Galf biosynthesis, UDP-Glc => UDP-Galf (M01004)
GDP-Man biosynthesis, Fru-6P => GDP-Man (M01000)
